# Cardiolipin Biosynthesis CL(i-12:0/i-17:0/a-25:0/18:2(9Z,11Z)) (SMP0052768, PW053676)

Organism: Homo sapiens
Category: Disease

## Description
Cardiolipin (CL) is an important component of the inner mitochondrial membrane where it constitutes about 20% of the total lipid composition. It is essential for the optimal function of numerous enzymes that are involved in mitochondrial energy metabolism. (Wikipedia) Cardiolipin biosynthesis occurs mainly in the mitochondria, but there also exists an alternative synthesis route for CDP-diacylglycerol that takes place in the endoplasmic reticulum. This second route may supplement this pathway. All membrane-localized enzymes are coloured dark green in the image. First, dihydroxyacetone phosphate (or glycerone phosphate) from glycolysis is used by the cytosolic enzyme glycerol-3-phosphate dehydrogenase [NAD(+)] to synthesize sn-glycerol 3-phosphate. Second, the mitochondrial outer membrane enzyme glycerol-3-phosphate acyltransferase esterifies an acyl-group to the sn-1 position of sn-glycerol 3-phosphate to form 1-acyl-sn-glycerol 3-phosphate (lysophosphatidic acid or LPA). Third, the enzyme 1-acyl-sn-glycerol-3-phosphate acyltransferase converts LPA into phosphatidic acid (PA or 1,2-diacyl-sn-glycerol 3-phosphate) by esterifying an acyl-group to the sn-2 position of the glycerol backbone. PA is then transferred to the inner mitochondrial membrane to continue cardiolipin synthesis. Fourth, magnesium-dependent phosphatidate cytidylyltransferase catalyzes the conversion of PA into CDP-diacylglycerol. Fifth, CDP-diacylglycerol--glycerol-3-phosphate 3-phosphatidyltransferase synthesizes phosphatidylglycerophosphate (PGP). Sixth, phosphatidylglycerophosphatase and protein-tyrosine phosphatase dephosphorylates PGP to form phosphatidylglycerol (PG). Last, cardiolipin synthase catalyzes the synthesis of cardiolipin by transferring a phosphatidyl group from a second CDP-diacylglycerol to PG. It requires a divalent metal cation cofactor. Newly synthesized cardiolipins undergo remodeling, a process carried out by the enzyme tafazzin. A mutated tafazzin gene disrupts this post-synthetic remodeling and causes Barth syndrome (BTHS), an X-linked human disease (PMID: 16973164). BTHS patients seem to lack acyl specificity and consequently, many potential cardiolipin species can exist (PMID: 16226238).

## Proteins
Phosphatidate cytidylyltransferase 2 (CDS2, O95674); Cardiolipin synthase (CRLS1, Q9UJA2); CDP-diacylglycerol--glycerol-3-phosphate 3-phosphatidyltransferase, mitochondrial (PGS1, Q32NB8); Glycerol-3-phosphate acyltransferase 1, mitochondrial (GPAM, Q9HCL2); Glycerol-3-phosphate dehydrogenase [NAD(+)], cytoplasmic (GPD1, P21695); Phosphatidylglycerophosphatase and protein-tyrosine phosphatase 1 (PTPMT1, Q8WUK0); 1-acyl-sn-glycerol-3-phosphate acyltransferase epsilon (AGPAT5, Q9NUQ2)

## Metabolites
CDP-DG(a-25:0/18:2(9Z,11Z)); CDP-DG(i-12:0/i-17:0); CL(i-12:0/i-17:0/a-25:0/18:2(9Z,11Z)); Coenzyme A; Cytidine monophosphate; Cytidine triphosphate; Dihydroxyacetone phosphate; Glycerol 3-phosphate; Hydrogen Ion; Isododecanoyl-CoA; Isoheptadecanoyl-CoA; LPA(i-12:0/0:0); NAD; NADH; PA(i-12:0/i-17:0); PG(i-12:0/i-17:0); PGP(i-12:0/i-17:0); Phosphate; Pyrophosphate; Water

## Reactions and transport
1. NADH + Dihydroxyacetone phosphate + Hydrogen Ion => NAD + Glycerol 3-phosphate; enzyme: Glycerol-3-phosphate dehydrogenase [NAD(+)], cytoplasmic (GPD1)
2. Isododecanoyl-CoA + Glycerol 3-phosphate => Coenzyme A + LPA(i-12:0/0:0); enzyme: Glycerol-3-phosphate acyltransferase 1, mitochondrial (GPAM)
3. LPA(i-12:0/0:0) + Isoheptadecanoyl-CoA => Coenzyme A + PA(i-12:0/i-17:0); enzyme: 1-acyl-sn-glycerol-3-phosphate acyltransferase epsilon (AGPAT5)
4. Cytidine triphosphate + PA(i-12:0/i-17:0) => CDP-DG(i-12:0/i-17:0) + Pyrophosphate; enzyme: Phosphatidate cytidylyltransferase 2 (CDS2); EC 2.7.7.41
5. CDP-DG(i-12:0/i-17:0) + Glycerol 3-phosphate => Cytidine monophosphate + PGP(i-12:0/i-17:0); enzyme: CDP-diacylglycerol--glycerol-3-phosphate 3-phosphatidyltransferase, mitochondrial (PGS1); EC 2.7.8.5
6. PGP(i-12:0/i-17:0) + Water => PG(i-12:0/i-17:0) + Phosphate; enzyme: Phosphatidylglycerophosphatase and protein-tyrosine phosphatase 1 (PTPMT1)
7. CDP-DG(a-25:0/18:2(9Z,11Z)) + PG(i-12:0/i-17:0) => Cytidine monophosphate + CL(i-12:0/i-17:0/a-25:0/18:2(9Z,11Z)); enzyme: Cardiolipin synthase (CRLS1)

## Linked pathways
Glycolysis via Dihydroxyacetone phosphate

## References
PMID 16678169, PMID 21173190, PMID 22409430, PMID 18238778, PMID 16460752, PMID 24549054, PMID 7772607, PMID 14702039, PMID 17974005